Pathway: Metabolic pathways - Enterobacter cloacae GGT036 (part 9 of 10)
KEGG pathway eclg01100
Organism: Enterobacter cloacae GGT036 (Prokaryotes > Bacteria > Enterobacteria > Enterobacter)
Derived from the reference map by orthology, which does not show that the pathway is active here.

[Further reactions]
O-Phospho-L-serine <=> L-Cysteine. O-Phospho-L-serine + Hydrogen sulfide <=> L-Cysteine + Orthophosphate (R07274, EC 2.5.1.47). Catalysed by cysteine synthase: EC036_10120, EC036_32020.
Thiamine <=> Thiamin monophosphate. ATP + Thiamine <=> ADP + Thiamin monophosphate (R02134, EC 2.7.1.89). Catalysed by thiamine kinase: EC036_16640.
Thymine <=> Thymidine. Thymidine + Orthophosphate <=> Thymine + 2-Deoxy-D-ribose 1-phosphate (R01570, EC 2.4.2.2, 2.4.2.4). Catalysed by thymidine phosphorylase: EC036_06270; purine/pyrimidine-nucleoside phosphorylase: EC036_09540.
Thymidine <=> dTMP. ATP + Thymidine <=> ADP + dTMP (R01567, EC 2.7.1.21). Catalysed by thymidine kinase: EC036_25430.
dTTP <=> dTMP. dTTP + H2O <=> dTMP + Diphosphate (R11323, EC 3.6.1.9, 3.6.1.-). Catalysed by nucleoside triphosphate diphosphatase: EC036_35360; nucleoside triphosphate pyrophosphatase: EC036_40080.
dTMP <=> Thymine. dTMP + H2O <=> Thymine + 2-Deoxy-D-ribose 1-phosphate (R12956, EC 3.2.2.10). Catalysed by pyrimidine/purine-5'-nucleotide nucleosidase: EC036_35490.
Thymidine <=> dTMP. dTMP + H2O <=> Thymidine + Orthophosphate (R01569, EC 3.1.3.5, 3.1.3.89, 3.1.3.-). Catalysed by 5'-nucleotidase: EC036_12220; 5'/3'-nucleotidase: EC036_35140; 5'-deoxynucleotidase: EC036_31220; pyrimidine 5'-nucleotidase: EC036_06180; 5'-nucleotidase / UDP-sugar diphosphatase: EC036_10550.
7,8-Diaminononanoate <=> 8-Amino-7-(carboxyamino)nonanoate. 7,8-Diaminononanoate + CO2 <=> 8-Amino-7-(carboxyamino)nonanoate (R12933, EC 6.3.3.3). Catalysed by dethiobiotin synthetase: EC036_13020.
3-Hydroxypimeloyl-CoA <=> 3-Oxopimeloyl-CoA. 3-Hydroxypimeloyl-CoA + NAD+ <=> 3-Oxopimeloyl-CoA + NADH + H+ (R05305, EC 1.1.1.35). Catalysed by 3-hydroxyacyl-CoA dehydrogenase / enoyl-CoA hydratase / 3-hydroxybutyryl-CoA epimerase: EC036_31690; 3-hydroxyacyl-CoA dehydrogenase / enoyl-CoA hydratase / 3-hydroxybutyryl-CoA epimerase / enoyl-CoA isomerase: EC036_42570.
3-Oxopimeloyl-CoA <=> Glutaryl-CoA. 3-Oxopimeloyl-CoA + CoA <=> Glutaryl-CoA + Acetyl-CoA (R05586, EC 2.3.1.16). Catalysed by acetyl-CoA acyltransferase: EC036_31700, EC036_42580.
Biotin <=> Biotinyl-5'-AMP. ATP + Biotin <=> Diphosphate + Biotinyl-5'-AMP (R01074, EC 6.3.4.15). Catalysed by BirA family transcriptional regulator, biotin operon repressor / biotin---[acetyl-CoA-carboxylase] ligase: EC036_42510.
Biotinyl-5'-AMP <=> Holo-[carboxylase]. Biotinyl-5'-AMP + Apo-[carboxylase] <=> AMP + Holo-[carboxylase] (R05145, EC 6.3.4.15). Catalysed by BirA family transcriptional regulator, biotin operon repressor / biotin---[acetyl-CoA-carboxylase] ligase: EC036_42510.
(S)-Allantoin <=> (R)(-)-Allantoin (R03925, EC 5.1.99.3). Catalysed by allantoin racemase: EC036_15350.
Allantoate <=> (S)-Ureidoglycine. Allantoate + H2O <=> (S)-Ureidoglycine + Ammonia + CO2 (R02423, EC 3.5.3.9). Catalysed by allantoate deiminase: EC036_15470.
Urea <=> Urea-1-carboxylate. ATP + Urea + HCO3- <=> ADP + Orthophosphate + Urea-1-carboxylate (R00774, EC 6.3.4.6). Catalysed by urea/guanidine carboxylase: EC036_19670.
Urea-1-carboxylate <=> CO2. Urea-1-carboxylate + H2O <=> 2 CO2 + 2 Ammonia (R00005, EC 3.5.1.54). Catalysed by allophanate hydrolase: EC036_19680.
Urea <=> HCO3-. Urea + 2 H2O <=> HCO3- + 2 Ammonia (R13420, EC 3.5.1.5). Catalysed by urease subunit alpha: EC036_37850; urease subunit beta: EC036_37840; urease subunit gamma: EC036_37830.
HCO3- <=> CO2. HCO3- + H+ <=> CO2 + H2O (R10092, EC 4.2.1.1). Catalysed by carbonic anhydrase: EC036_07580, EC036_18390; carbonic anhydrase: EC036_00820.
(S)-Ureidoglycine <=> Glycine. (S)-Ureidoglycine + Glyoxylate <=> Glycine + Oxalureate (R10908, EC 2.6.1.112). Catalysed by (S)-ureidoglycine---glyoxylate transaminase: EC036_15460.
Starch <=> Dextrin. Starch <=> Dextrin + Maltose (R02112, EC 3.2.1.1). Catalysed by alpha-amylase: EC036_01880, EC036_27800; maltose alpha-D-glucosyltransferase / alpha-amylase: EC036_20970.
Maltodextrin <=> Maltose. Maltodextrin + H2O <=> Maltose (R11262, EC 3.2.1.1). Catalysed by alpha-amylase: EC036_01880, EC036_27800; maltose alpha-D-glucosyltransferase / alpha-amylase: EC036_20970.
Maltose <=> D-Glucose. Maltose + H2O <=> 2 D-Glucose (R00028, EC 3.2.1.20). Catalysed by alpha-glucosidase: EC036_09640, EC036_13570.
Maltose <=> alpha,alpha-Trehalose (R01557, EC 5.4.99.16). Catalysed by maltose alpha-D-glucosyltransferase / alpha-amylase: EC036_20970.
Maltose <=> D-Glucose. Amylose + n D-Glucose <=> n Maltose (R05196, EC 2.4.1.25). Catalysed by 4-alpha-glucanotransferase: EC036_41470.
Tetrahydrobiopterin <=> 7,8-Dihydrobiopterin. Tetrahydrobiopterin + NADP+ <=> 7,8-Dihydrobiopterin + NADPH + H+ (R11765, EC 1.5.1.3). Catalysed by dihydrofolate reductase: EC036_06760.
O-Acetyl-L-serine <=> S-Sulfo-L-cysteine. O-Acetyl-L-serine + Thiosulfate <=> S-Sulfo-L-cysteine + Acetate (R03132, EC 2.5.1.144). Catalysed by S-sulfo-L-cysteine synthase (O-acetyl-L-serine-dependent): EC036_32070.
Naringenin <=> Naringenin 7-O-beta-D-glucoside. Naringenin 7-O-beta-D-glucoside + H2O <=> Naringenin + beta-D-Glucose (R13081, EC 3.2.1.21). Catalysed by beta-glucosidase: EC036_30090.
Tyramine <=> 4-Hydroxyphenylacetaldehyde. Tyramine + H2O + Oxygen <=> 4-Hydroxyphenylacetaldehyde + Ammonia + Hydrogen peroxide (R02382, EC 1.4.3.21). Catalysed by primary-amine oxidase: EC036_20040.
L-2,4-Diaminobutanoate <=> 1,3-Diaminopropane. L-2,4-Diaminobutanoate <=> 1,3-Diaminopropane + CO2 (R07650, EC 4.1.1.86). Catalysed by L-2,4-diaminobutyrate decarboxylase: EC036_29880.
1,3-Diaminopropane <=> 3-Aminopropanal. 1,3-Diaminopropane + Oxygen + H2O <=> 3-Aminopropanal + Ammonia + Hydrogen peroxide (R03139, EC 1.4.3.21). Catalysed by primary-amine oxidase: EC036_20040.
(S)-4-Hydroxymandelonitrile <=> Dhurrin. Dhurrin + H2O <=> (S)-4-Hydroxymandelonitrile + beta-D-Glucose (R10035, EC 3.2.1.21). Catalysed by beta-glucosidase: EC036_30090.
Reduced FMN <=> FMN. Reduced FMN + NADP+ <=> FMN + NADPH + H+ (R05706, EC 1.5.1.38). Catalysed by FMN reductase: EC036_14970.
Reduced FMN <=> Prenylated FMNH2. Dimethylallyl phosphate + Reduced FMN <=> Prenylated FMNH2 + Orthophosphate (R11225, EC 2.5.1.129). Catalysed by flavin prenyltransferase: EC036_31470.
2-Hydroxyhepta-2,4-dienedioate <=> 2,4-Dihydroxyhept-2-enedioate. 2-Hydroxyhepta-2,4-dienedioate + H2O <=> 2,4-Dihydroxyhept-2-enedioate (R06897, EC 4.2.1.-). Catalysed by 2-oxo-hept-3-ene-1,7-dioate hydratase: EC036_05910.
2-Oxohept-3-enedioate <=> 2,4-Dihydroxyhept-2-enedioate. 2-Oxohept-3-enedioate + H2O <=> 2,4-Dihydroxyhept-2-enedioate (R04132, EC 4.2.1.-). Catalysed by 2-oxo-hept-3-ene-1,7-dioate hydratase: EC036_05910.
L-Ribulose 5-phosphate <=> L-Ribulose. ATP + L-Ribulose <=> ADP + L-Ribulose 5-phosphate (R02439, EC 2.7.1.16). Catalysed by L-ribulokinase: EC036_06890.
S-(Hydroxymethyl)glutathione <=> S-Formylglutathione. S-(Hydroxymethyl)glutathione + NAD+ <=> S-Formylglutathione + NADH + H+ (R06983, EC 1.1.1.284). Catalysed by S-(hydroxymethyl)glutathione dehydrogenase / alcohol dehydrogenase: EC036_20870.
S-Formylglutathione <=> Formate. S-Formylglutathione + H2O <=> Formate + Glutathione (R00527, EC 3.1.2.12). Catalysed by S-formylglutathione hydrolase: EC036_30320.
Molybdoenzyme molybdenum cofactor <=> Guanylyl molybdenum cofactor. Molybdoenzyme molybdenum cofactor + GTP <=> Guanylyl molybdenum cofactor + Diphosphate (R11581, EC 2.7.7.77). Catalysed by molybdenum cofactor guanylyltransferase: EC036_44260.
Ureidoacrylate <=> Aminoacrylate. Ureidoacrylate + H2O <=> Aminoacrylate + Carbamate (R09980, EC 3.5.1.110). Catalysed by ureidoacrylate peracid hydrolase: EC036_15730.
Dopamine <=> 3,4-Dihydroxyphenylacetaldehyde. Dopamine + H2O + Oxygen <=> 3,4-Dihydroxyphenylacetaldehyde + Ammonia + Hydrogen peroxide (R04300, EC 1.4.3.21). Catalysed by primary-amine oxidase: EC036_20040.
5-Oxoproline <=> L-Glutamate. ATP + 5-Oxoproline + 2 H2O <=> ADP + Orthophosphate + L-Glutamate (R00251, EC 3.5.2.9). Catalysed by 5-oxoprolinase (ATP-hydrolysing) subunit A: EC036_12480; 5-oxoprolinase (ATP-hydrolysing) subunit B: EC036_12460; 5-oxoprolinase (ATP-hydrolysing) subunit C: EC036_12470.
Propanoate <=> Propanoyl-CoA. ATP + Propanoate + CoA <=> AMP + Diphosphate + Propanoyl-CoA (R00925, EC 6.2.1.1). Catalysed by acetyl-CoA synthetase: EC036_03190.
Propanoate <=> Propanoyl phosphate. ATP + Propanoate <=> ADP + Propanoyl phosphate (R01353, EC 2.7.2.1, 2.7.2.15). Catalysed by acetate kinase: EC036_31270; propionate kinase: EC036_38890.
D-Galactosamine 6-phosphate <=> D-Tagatose 6-phosphate. D-Galactosamine 6-phosphate + H2O <=> D-Tagatose 6-phosphate + Ammonia (R08365, EC 3.5.99.-). Catalysed by D-galactosamine 6-phosphate deaminase/isomerase: EC036_39040.
D-Tagatose 6-phosphate <=> D-Tagatose 1,6-bisphosphate. D-Tagatose 6-phosphate + ATP <=> D-Tagatose 1,6-bisphosphate + ADP (R03236, EC 2.7.1.11). Catalysed by 6-phosphofructokinase 1: EC036_43640; 6-phosphofructokinase 2: EC036_17650.
D-Tagatose 1,6-bisphosphate <=> D-Glyceraldehyde 3-phosphate. D-Tagatose 1,6-bisphosphate <=> Glycerone phosphate + D-Glyceraldehyde 3-phosphate (R01069, EC 4.1.2.40). Catalysed by tagatose 1,6-diphosphate aldolase GatY/KbaY: EC036_39050; D-tagatose-1,6-bisphosphate aldolase subunit GatZ/KbaZ: EC036_38980.
D-Tagatose 6-phosphate <=> D-Tagatose 1,6-bisphosphate. CTP + D-Tagatose 6-phosphate <=> CDP + D-Tagatose 1,6-bisphosphate (R03237, EC 2.7.1.11). Catalysed by 6-phosphofructokinase 1: EC036_43640; 6-phosphofructokinase 2: EC036_17650.
D-Tagatose 6-phosphate <=> D-Tagatose 1,6-bisphosphate. UTP + D-Tagatose 6-phosphate <=> UDP + D-Tagatose 1,6-bisphosphate (R03238, EC 2.7.1.11). Catalysed by 6-phosphofructokinase 1: EC036_43640; 6-phosphofructokinase 2: EC036_17650.
D-Tagatose 6-phosphate <=> D-Tagatose 1,6-bisphosphate. ITP + D-Tagatose 6-phosphate <=> IDP + D-Tagatose 1,6-bisphosphate (R03239, EC 2.7.1.11). Catalysed by 6-phosphofructokinase 1: EC036_43640; 6-phosphofructokinase 2: EC036_17650.
myo-Inositol 4-phosphate <=> myo-Inositol. myo-Inositol 4-phosphate + H2O <=> myo-Inositol + Orthophosphate (R01186, EC 3.1.3.25). Catalysed by myo-inositol-1(or 4)-monophosphatase: EC036_33080.
Glycerone <=> Glycerol. Glycerol + NAD+ <=> Glycerone + NADH + H+ (R01034, EC 1.1.1.6). Catalysed by glycerol dehydrogenase: EC036_43380.
4-Aminobutyraldehyde <=> 4-Aminobutanoate. 4-Aminobutyraldehyde + NADP+ + H2O <=> 4-Aminobutanoate + NADPH + H+ (R01986, EC 1.2.1.3). Catalysed by aldehyde dehydrogenase (NAD+): EC036_05640.
4-Aminobutyraldehyde <=> 4-Aminobutanoate. 4-Aminobutyraldehyde + NAD+ + H2O <=> 4-Aminobutanoate + NADH + H+ (R02549, EC 1.2.1.19, 1.2.1.3). Catalysed by aldehyde dehydrogenase (NAD+): EC036_05640; aminobutyraldehyde dehydrogenase: EC036_22870.
N-Methylputrescine <=> 1-Methylpyrrolinium. N-Methylputrescine + Oxygen + H+ <=> 1-Methylpyrrolinium + Hydrogen peroxide + Ammonia (R04027, EC 1.4.3.21). Catalysed by primary-amine oxidase: EC036_20040.
Putrescine <=> N-Acetylputrescine. Acetyl-CoA + Putrescine <=> CoA + N-Acetylputrescine (R01154, EC 2.3.1.57). Catalysed by diamine N-acetyltransferase: EC036_19780.
Putrescine <=> 4-Aminobutyraldehyde. Putrescine + 2-Oxoglutarate <=> 4-Aminobutyraldehyde + L-Glutamate (R01155, EC 2.6.1.82). Catalysed by putrescine aminotransferase: EC036_38400.
3,4-Dihydroxymandelaldehyde <=> 3,4-Dihydroxyphenylethyleneglycol. 3,4-Dihydroxyphenylethyleneglycol + NAD+ <=> 3,4-Dihydroxymandelaldehyde + NADH + H+ (R04880, EC 1.1.1.1). Catalysed by S-(hydroxymethyl)glutathione dehydrogenase / alcohol dehydrogenase: EC036_20870; acetaldehyde dehydrogenase / alcohol dehydrogenase: EC036_25420; alcohol dehydrogenase, propanol-preferring: EC036_22350; alcohol dehydrogenase: EC036_43770.
Creatinine <=> N-Methylhydantoin. Creatinine + H2O <=> N-Methylhydantoin + Ammonia (R02922, EC 3.5.4.21). Catalysed by cytosine/creatinine deaminase: EC036_41110.
L-Glutamate 5-semialdehyde <=> L-Glutamate. L-Glutamate 5-semialdehyde + NAD+ + H2O <=> L-Glutamate + NADH + H+ (R00245, EC 1.2.1.88). Catalysed by RHH-type transcriptional regulator, proline utilization regulon repressor / proline dehydrogenase / delta 1-pyrroline-5-carboxylate dehydrogenase: EC036_15770.
3'-Phosphoadenylyl sulfate <=> Adenylyl sulfate. 3'-Phosphoadenylyl sulfate + H2O <=> Adenylyl sulfate + Orthophosphate (R00508, EC 3.1.3.7). Catalysed by 3'(2'), 5'-bisphosphate nucleotidase: EC036_04360.
D-Galactose <=> D-Tagatose (R13545, EC 5.3.1.4). Catalysed by L-arabinose isomerase: EC036_06880.
Lactose <=> alpha-D-Glucose + D-Galactose. Lactose + H2O <=> alpha-D-Glucose + D-Galactose (R01678, EC 3.2.1.23). Catalysed by beta-galactosidase: EC036_10260.
Raffinose <=> Sucrose. Raffinose + H2O <=> D-Galactose + Sucrose (R01103, EC 3.2.1.22). Catalysed by alpha-galactosidase: EC036_43800.
Raffinose <=> Melibiose. Raffinose + H2O <=> Melibiose + D-Fructose (R02410, EC 3.2.1.26). Catalysed by beta-fructofuranosidase: EC036_22110, EC036_29830.
Melibiose <=> D-Glucose. Melibiose + H2O <=> D-Galactose + D-Glucose (R01101, EC 3.2.1.22). Catalysed by alpha-galactosidase: EC036_43800.
Stachyose <=> D-Gal alpha 1->6D-Gal alpha 1->6D-Glucose. Stachyose + H2O <=> D-Gal alpha 1->6D-Gal alpha 1->6D-Glucose + D-Fructose (R03635, EC 3.2.1.26). Catalysed by beta-fructofuranosidase: EC036_22110, EC036_29830.
D-Gal alpha 1->6D-Gal alpha 1->6D-Glucose <=> D-Galactose. D-Gal alpha 1->6D-Gal alpha 1->6D-Glucose + H2O <=> D-Galactose + Melibiose (R05549, EC 3.2.1.22). Catalysed by alpha-galactosidase: EC036_43800.
Raffinose <=> Stachyose. Stachyose + H2O <=> Raffinose + D-Galactose (R03634, EC 3.2.1.22). Catalysed by alpha-galactosidase: EC036_43800.
sn-Glycerol 3-phosphate <=> Glycerone phosphate. sn-Glycerol 3-phosphate + NAD+ <=> Glycerone phosphate + NADH + H+ (R00842, EC 1.1.1.94). Catalysed by glycerol-3-phosphate dehydrogenase (NAD(P)+): EC036_01500.
sn-Glycerol 3-phosphate <=> Glycerone phosphate. sn-Glycerol 3-phosphate + NADP+ <=> Glycerone phosphate + NADPH + H+ (R00844, EC 1.1.1.94). Catalysed by glycerol-3-phosphate dehydrogenase (NAD(P)+): EC036_01500.
sn-Glycerol 3-phosphate <=> Glycerol. ATP + Glycerol <=> ADP + sn-Glycerol 3-phosphate (R00847, EC 2.7.1.30). Catalysed by glycerol kinase: EC036_43540.
sn-Glycerol 3-phosphate <=> Glycerone phosphate. sn-Glycerol 3-phosphate + FAD <=> Glycerone phosphate + FADH2 (R00848, EC 1.1.5.3). Catalysed by glycerol-3-phosphate dehydrogenase: EC036_41540.
sn-Glycerol 3-phosphate <=> 1-Acyl-sn-glycerol 3-phosphate. Acyl phosphate + sn-Glycerol 3-phosphate <=> 1-Acyl-sn-glycerol 3-phosphate + Orthophosphate (R12241, EC 2.3.1.275). Catalysed by acyl phosphate:glycerol-3-phosphate acyltransferase: EC036_37810.
1,2-Diacyl-sn-glycerol <=> Phosphatidate. ATP + 1,2-Diacyl-sn-glycerol <=> ADP + Phosphatidate (R02240, EC 2.7.1.107). Catalysed by diacylglycerol kinase (ATP): EC036_02870.
N-Acetyl-D-glucosamine 6-phosphate <=> D-Glucosamine 6-phosphate. N-Acetyl-D-glucosamine 6-phosphate + H2O <=> D-Glucosamine 6-phosphate + Acetate (R02059, EC 3.5.1.25). Catalysed by N-acetylglucosamine-6-phosphate deacetylase: EC036_12240.
N-Acetyl-D-glucosamine 6-phosphate <=> N-Acetyl-D-mannosamine 6-phosphate (R02087, EC 5.1.3.9). Catalysed by N-acylglucosamine-6-phosphate 2-epimerase: EC036_35300.
N-Acetyl-D-glucosamine 6-phosphate <=> N-Acetylmuramic acid 6-phosphate. (R)-Lactate + N-Acetyl-D-glucosamine 6-phosphate <=> N-Acetylmuramic acid 6-phosphate + H2O (R08555, EC 4.2.1.126). Catalysed by N-acetylmuramic acid 6-phosphate etherase: EC036_28090, EC036_33240.
3-(Methylthio)propanoate <=> 1,2-Dihydroxy-5-(methylthio)pent-1-en-3-one. 1,2-Dihydroxy-5-(methylthio)pent-1-en-3-one + Oxygen <=> 3-(Methylthio)propanoate + Formate + CO (R07363, EC 1.13.11.53). Catalysed by 1,2-dihydroxy-3-keto-5-methylthiopentene dioxygenase: EC036_11730.
Lactosylceramide <=> Globotriaosylceramide. H2O + Globotriaosylceramide <=> D-Galactose + Lactosylceramide (R05961, EC 3.2.1.22). Catalysed by alpha-galactosidase: EC036_43800.
Globotriaosylceramide <=> Globoside. H2O + Globoside <=> N-Acetyl-D-galactosamine + Globotriaosylceramide (R05963, EC 3.2.1.52). Catalysed by hexosaminidase: EC036_04860.
GM3 <=> GM2. GM2 + H2O <=> GM3 + N-Acetyl-D-galactosamine (R06004, EC 3.2.1.52). Catalysed by hexosaminidase: EC036_04860.
4-(4-Deoxy-alpha-D-gluc-4-enuronosyl)-D-galacturonate <=> 5-Dehydro-4-deoxy-D-glucuronate. 4-(4-Deoxy-alpha-D-gluc-4-enuronosyl)-D-galacturonate <=> 2 5-Dehydro-4-deoxy-D-glucuronate (R04382, EC 4.2.2.6). Catalysed by oligogalacturonide lyase: EC036_35970.
5-Dehydro-4-deoxy-D-glucuronate <=> (4S)-4,6-Dihydroxy-2,5-dioxohexanoate (R04383, EC 5.3.1.17). Catalysed by 4-deoxy-L-threo-5-hexosulose-uronate ketol-isomerase: EC036_35960.
Digalacturonate <=> 4-Deoxy-L-threo-hex-4-enopyranuronate. Digalacturonate <=> 4-Deoxy-L-threo-hex-4-enopyranuronate + D-Galacturonate (R13198, EC 4.2.2.6). Catalysed by oligogalacturonide lyase: EC036_35970.
4-Deoxy-L-threo-hex-4-enopyranuronate <=> 5-Dehydro-4-deoxy-D-glucuronate (R13196, EC 4.2.99.25). Catalysed by unsaturated pyranuronate lyase: EC036_35880.
CDP-diacylglycerol <=> Phosphatidylglycerophosphate. CDP-diacylglycerol + sn-Glycerol 3-phosphate <=> CMP + Phosphatidylglycerophosphate (R01801, EC 2.7.8.5). Catalysed by CDP-diacylglycerol---glycerol-3-phosphate 3-phosphatidyltransferase: EC036_27570.
Cardiolipin <=> Phosphatidylglycerol. 2 Phosphatidylglycerol <=> Cardiolipin + Glycerol (R07390, EC 2.7.8.-). Catalysed by cardiolipin synthase A/B: EC036_13140, EC036_25330.
D-Glucose 6-phosphate <=> D-Glucose. ATP + D-Glucose <=> ADP + D-Glucose 6-phosphate (R00299, EC 2.7.1.2). Catalysed by glucokinase: EC036_31830.
D-Glucose 6-phosphate <=> D-Fructose 6-phosphate (R00771, EC 5.3.1.9). Catalysed by glucose-6-phosphate isomerase: EC036_02660.
Lactosylceramide <=> Glucosylceramide. Lactosylceramide + H2O <=> Glucosylceramide + D-Galactose (R03355, EC 3.2.1.23). Catalysed by beta-galactosidase: EC036_10260.
Lactosylceramide sulfate <=> Gangliotriaosylceramide-II3 sulfate. Gangliotriaosylceramide-II3 sulfate + H2O <=> Lactosylceramide sulfate + N-Acetyl-D-galactosamine (R12963, EC 3.2.1.52). Catalysed by hexosaminidase: EC036_04860.
Glutathione <=> Cys-Gly. Glutathione + H2O <=> Cys-Gly + L-Glutamate (R00494, EC 3.4.19.13). Catalysed by gamma-glutamyltranspeptidase / glutathione hydrolase: EC036_08510, EC036_41700.
Cys-Gly <=> Glycine + L-Cysteine. Cys-Gly + H2O <=> L-Cysteine + Glycine (R00899, EC 3.4.11.1, 3.4.11.2, 3.4.13.-). Catalysed by leucyl aminopeptidase: EC036_32430; aminopeptidase N: EC036_14920; dipeptidase D: EC036_08670.
Glutathione <=> (5-L-Glutamyl)-L-amino acid. Glutathione + L-Amino acid <=> Cys-Gly + (5-L-Glutamyl)-L-amino acid (R01262, EC 2.3.2.2). Catalysed by gamma-glutamyltranspeptidase / glutathione hydrolase: EC036_08510, EC036_41700.
Glutathione <=> R-S-Glutathione. RX + Glutathione <=> Halide + R-S-Glutathione (R03522, EC 2.5.1.18). Catalysed by glutathione S-transferase: EC036_03110, EC036_13760, EC036_18720, EC036_19540, EC036_31370.
R-S-Glutathione <=> R-S-Cysteinylglycine. R-S-Glutathione + H2O <=> R-S-Cysteinylglycine + L-Glutamate (R03916, EC 2.3.2.2). Catalysed by gamma-glutamyltranspeptidase / glutathione hydrolase: EC036_08510, EC036_41700.
R-S-Cysteinylglycine <=> S-Substituted L-cysteine. R-S-Cysteinylglycine + H2O <=> S-Substituted L-cysteine + Glycine (R04951, EC 3.4.11.1, 3.4.11.2, 3.4.13.-). Catalysed by leucyl aminopeptidase: EC036_32430; aminopeptidase N: EC036_14920; dipeptidase D: EC036_08670.
Glutathione disulfide <=> Glutathione. 2 Glutathione + NADP+ <=> Glutathione disulfide + NADPH + H+ (R00115, EC 1.8.1.7). Catalysed by glutathione reductase (NADPH): EC036_42260.
Glutathione <=> 5-Oxoproline + Cys-Gly. Glutathione <=> Cys-Gly + 5-Oxoproline (R11861, EC 4.3.2.7). Catalysed by glutathione-specific gamma-glutamylcyclotransferase: EC036_25690.
Glutathione disulfide <=> Glutathione. Hydrogen peroxide + 2 Glutathione <=> Glutathione disulfide + 2 H2O (R00274, EC 1.11.1.9). Catalysed by glutathione peroxidase: EC036_17760.
4-Hydroxy-2-oxoglutarate <=> Glyoxylate. 4-Hydroxy-2-oxoglutarate <=> Pyruvate + Glyoxylate (R00470, EC 4.1.3.42). Catalysed by 2-dehydro-3-deoxyphosphogluconate aldolase / (4S)-4-hydroxy-2-oxoglutarate aldolase: EC036_26880.
L-Asparagine <=> L-Aspartate. ATP + L-Aspartate + Ammonia <=> AMP + Diphosphate + L-Asparagine (R00483, EC 6.3.1.1). Catalysed by aspartate--ammonia ligase: EC036_44390.
L-Asparagine <=> L-Aspartate. L-Asparagine + H2O <=> L-Aspartate + Ammonia (R00485, EC 3.5.1.1). Catalysed by L-asparaginase: EC036_17220; L-asparaginase / beta-aspartyl-peptidase: EC036_13670.
ITP <=> IDP. ITP + H2O <=> IDP + Orthophosphate (R00719, EC 3.6.1.73). Catalysed by inosine/xanthosine triphosphatase: EC036_06400.
ITP <=> IMP. ITP + H2O <=> IMP + Diphosphate (R00720, EC 3.6.1.66). Catalysed by XTP/dITP diphosphohydrolase: EC036_36780; nucleoside triphosphate diphosphatase: EC036_35360.
ITP <=> IDP. ATP + IDP <=> ADP + ITP (R00722, EC 2.7.4.6). Catalysed by nucleoside-diphosphate kinase: EC036_32860.
Ethanol <=> Acetaldehyde. Ethanol + NADP+ <=> Acetaldehyde + NADPH + H+ (R00746, EC 1.1.1.2). Catalysed by alcohol/geraniol dehydrogenase (NADP+): EC036_39770.
Ethanol <=> Acetaldehyde. Ethanol + NAD+ <=> Acetaldehyde + NADH + H+ (R00754, EC 1.1.1.1). Catalysed by S-(hydroxymethyl)glutathione dehydrogenase / alcohol dehydrogenase: EC036_20870; acetaldehyde dehydrogenase / alcohol dehydrogenase: EC036_25420; alcohol dehydrogenase, propanol-preferring: EC036_22350; alcohol dehydrogenase: EC036_43770.
Maltose 6'-phosphate <=> D-Glucose 6-phosphate. H2O + Maltose 6'-phosphate <=> D-Glucose + D-Glucose 6-phosphate (R00838, EC 3.2.1.122). Catalysed by maltose-6'-phosphate glucosidase: EC036_00210, EC036_32940.
D-Ribose <=> D-Ribose 5-phosphate. ATP + D-Ribose <=> ADP + D-Ribose 5-phosphate (R01051, EC 2.7.1.15). Catalysed by ribokinase: EC036_44310.
ADP-ribose <=> D-Ribose 5-phosphate. ADP-ribose + H2O <=> AMP + D-Ribose 5-phosphate (R01054, EC 3.6.1.13, 3.6.1.-). Catalysed by ADP-ribose diphosphatase: EC036_37570; ADP compounds hydrolase: EC036_41290.
Butanal <=> Butanoyl-CoA. Butanal + CoA + NAD+ <=> Butanoyl-CoA + NADH + H+ (R01172, EC 1.2.1.10). Catalysed by acetaldehyde dehydrogenase / alcohol dehydrogenase: EC036_25420.
2-Oxosuccinamate <=> Oxaloacetate. 2-Oxosuccinamate + H2O <=> Oxaloacetate + Ammonia (R00348, EC 3.5.1.3). Catalysed by omega-amidase: EC036_08520.
Acyl-[acyl-carrier protein] <=> trans-2,3-Dehydroacyl-[acyl-carrier protein]. Acyl-[acyl-carrier protein] + NADP+ <=> trans-2,3-Dehydroacyl-[acyl-carrier protein] + NADPH + H+ (R01404, EC 1.3.1.10). Catalysed by enoyl-[acyl-carrier protein] reductase I: EC036_24160.
5-Methylcytosine <=> Thymine. 5-Methylcytosine + H2O <=> Thymine + Ammonia (R01411, EC 3.5.4.1). Catalysed by cytosine/creatinine deaminase: EC036_41110.
1,4-beta-D-Xylan <=> D-Xylose. D-Xylose + 1,4-beta-D-Xylan <=> 1,4-beta-D-Xylan + H2O (R01433, EC 3.2.1.37). Catalysed by xylan 1,4-beta-xylosidase: EC036_05000.
D-Xylonate <=> 2-Dehydro-3-deoxy-D-xylonate. D-Xylonate <=> 2-Dehydro-3-deoxy-D-xylonate + H2O (R02429, EC 4.2.1.82). Catalysed by xylonate dehydratase: EC036_04980.
2-Dehydro-3-deoxy-D-xylonate <=> Pyruvate. 2-Dehydro-3-deoxy-D-xylonate <=> Pyruvate + Glycolaldehyde (R01782, EC 4.1.2.28). Catalysed by 2-dehydro-3-deoxy-D-pentonate aldolase: EC036_04970.
D-Xylose <=> D-Xylulose (R01432, EC 5.3.1.5). Catalysed by xylose isomerase: EC036_01940.
Cob(I)alamin <=> Cobamide coenzyme. ATP + Cob(I)alamin <=> Triphosphate + Cobamide coenzyme (R01492, EC 2.5.1.17). Catalysed by cob(I)alamin adenosyltransferase: EC036_24390.
Deoxycytidine <=> dCMP. dCMP + H2O <=> Deoxycytidine + Orthophosphate (R01664, EC 3.1.3.5, 3.1.3.89, 3.1.3.-). Catalysed by 5'-nucleotidase: EC036_12220; 5'/3'-nucleotidase: EC036_35140; 5'-deoxynucleotidase: EC036_31220; pyrimidine 5'-nucleotidase: EC036_06180; 5'-nucleotidase / UDP-sugar diphosphatase: EC036_10550.
Pyridoxal <=> Pyridoxine. Pyridoxine + NADP+ <=> Pyridoxal + NADPH + H+ (R01708, EC 1.1.1.65). Catalysed by pyridoxine 4-dehydrogenase: EC036_19160.
Pyridoxal <=> Pyridoxamine. Pyridoxamine + H2O + Oxygen <=> Pyridoxal + Ammonia + Hydrogen peroxide (R01710, EC 1.4.3.5). Catalysed by pyridoxamine 5'-phosphate oxidase: EC036_18690.
Pyridoxal <=> Pyridoxine. Pyridoxine + Oxygen <=> Pyridoxal + Hydrogen peroxide (R01711, EC 1.4.3.5). Catalysed by pyridoxamine 5'-phosphate oxidase: EC036_18690.
(R)-S-Lactoylglutathione <=> (R)-Lactate. (R)-S-Lactoylglutathione + H2O <=> Glutathione + (R)-Lactate (R01736, EC 3.1.2.6). Catalysed by hydroxyacylglutathione hydrolase: EC036_08370, EC036_14860.
2-Keto-D-gluconic acid <=> D-Gluconic acid. D-Gluconic acid + NADP+ <=> 2-Keto-D-gluconic acid + NADPH + H+ (R01739, EC 1.1.1.215). Catalysed by glyoxylate/hydroxypyruvate/2-ketogluconate reductase: EC036_02070.
O-Acetyl-L-homoserine <=> L-Homoserine. Acetyl-CoA + L-Homoserine <=> CoA + O-Acetyl-L-homoserine (R01776, EC 2.3.1.31). Catalysed by homoserine O-succinyltransferase/O-acetyltransferase: EC036_02540.
Quinate <=> 3-Dehydroquinate. Quinate + PQQ <=> PQQH2 + 3-Dehydroquinate (R01873, EC 1.1.5.8). Catalysed by quinate dehydrogenase (quinone): EC036_20890.
Glutathionylspermidine <=> Spermidine + Glutathione. ATP + Glutathione + Spermidine <=> ADP + Orthophosphate + Glutathionylspermidine (R01917, EC 6.3.1.8). Catalysed by glutathionylspermidine amidase/synthetase: EC036_37110.
Glutathionylspermidine <=> Spermidine + Glutathione. Glutathionylspermidine + H2O <=> Glutathione + Spermidine (R01918, EC 3.5.1.78). Catalysed by glutathionylspermidine amidase/synthetase: EC036_37110.
O-Acetyl-L-homoserine <=> L-Homocysteine. O-Acetyl-L-homoserine + Thiosulfate + Thioredoxin + H+ <=> L-Homocysteine + Sulfite + Thioredoxin disulfide + Acetate (R02026). Catalysed by cystathionine gamma-synthase: EC036_43420.
Imidazole-4-acetaldehyde <=> Imidazole-4-acetate. Imidazole-4-acetaldehyde + NAD+ + H2O <=> Imidazole-4-acetate + NADH + H+ (R04065, EC 1.2.1.3). Catalysed by aldehyde dehydrogenase (NAD+): EC036_05640.
Mannitol <=> D-Mannitol 1-phosphate. D-Mannitol 1-phosphate + H2O <=> Mannitol + Orthophosphate (R02167, EC 3.1.3.22). Catalysed by mannitol-1-/sugar-/sorbitol-6-phosphatase: EC036_31240; mannitol-1-/sugar-/sorbitol-6-/2-deoxyglucose-6-phosphatase: EC036_17610.
D-Mannitol 1-phosphate <=> D-Fructose 6-phosphate. D-Mannitol 1-phosphate + NAD+ <=> D-Fructose 6-phosphate + NADH + H+ (R00758, EC 1.1.1.17). Catalysed by mannitol-1-phosphate 5-dehydrogenase: EC036_01630.
(S)-Lactaldehyde <=> Methylglyoxal. (S)-Lactaldehyde + NAD+ <=> Methylglyoxal + NADH + H+ (R10715, EC 1.1.1.6). Catalysed by glycerol dehydrogenase: EC036_43380.
Nicotinamide-beta-riboside <=> Nicotinamide. Nicotinamide-beta-riboside + Orthophosphate <=> Nicotinamide + alpha-D-Ribose 1-phosphate (R02294, EC 2.4.2.1). Catalysed by purine-nucleoside phosphorylase: EC036_06290.
Nicotinamide-beta-riboside <=> Nicotinamide D-ribonucleotide. Nicotinamide D-ribonucleotide + H2O <=> Nicotinamide-beta-riboside + Orthophosphate (R02323, EC 3.1.3.5). Catalysed by 5'-nucleotidase: EC036_12220; 5'/3'-nucleotidase: EC036_35140; 5'-nucleotidase / UDP-sugar diphosphatase: EC036_10550.
Nicotinamide D-ribonucleotide <=> NAD+. NAD+ + H2O <=> AMP + Nicotinamide D-ribonucleotide (R00103, EC 3.6.1.22, 3.6.1.9). Catalysed by NAD+ diphosphatase: EC036_02460; nucleoside triphosphate diphosphatase: EC036_35360.
